One subsystem of 1176.0 (lanl/friendlyNets), a genome-scale metabolic model of Aphanizomenon flos-aquae: 32 reactions and 17 genes.
The model file names no subsystems; reactions are grouped by the subsystem or pathway that their identifiers have in BiGG, VMH, KEGG or MetaCyc, so a group may be only a fragment of its pathway.

1. (3R)-3-Hydroxybutanoyl-[acyl-carrier-protein] hydro-lyase, EC 2.3.1.85, 2.3.1.86, 4.2.1.58
   (R)-3-Hydroxyoctanoyl-[acyl-carrier protein] ⇌ (2E)-Octenoyl-[acp] + H2O  (cytosol)
   Genes: MBD2277861.1

2. Octanoyl-[acyl-carrier protein]:malonyl-CoA C-acyltransferase(decarboxylating, oxoacyl- and enoyl-reducing), EC 1.3.1.9, 2.3.1.86
   NADH + H+ + (2E)-Octenoyl-[acp] → Octanoyl-ACP + NAD  (cytosol)
   Genes: MBD2277752.1

3. Octanoyl-[acyl-carrier protein]:malonyl-[acyl-carrier-protein] C-acyltransferase (decarboxylating), EC 2.3.1.179, 2.3.1.180, 2.3.1.41
   Octanoyl-ACP + Malonyl-acyl-carrierprotein- → CO2 + 3-oxodecanoyl-acp + ACP  (cytosol)
   Genes: MBD2279518.1 or MBD2280528.1 or MBD2281229.1

4. (3R)-3-Hydroxydecanoyl-[acyl-carrier-protein]:NADP+ oxidoreductase, EC 1.1.1.100, 2.3.1.85, 2.3.1.86
   (R)-3-Hydroxydecanoyl-[acyl-carrier protein] + NADP ⇌ 3-oxodecanoyl-acp + NADPH + H+  (cytosol)
   Genes: MBD2281308.1

5. [Acyl-carrier-protein] acetyltransferase
   hexadecanoyl-acp + CoA + H+ ⇌ Palmitoyl-CoA + ACP  (cytosol)
   Genes: MBD2279109.1

6. Malonyl-CoA:[acyl-carrier-protein] S-malonyltransferase, EC 2.3.1.39, 2.3.1.85, 2.3.1.86
   H+ + Malonyl-CoA + ACP ⇌ CoA + Malonyl-acyl-carrierprotein-  (cytosol)
   Genes: MBD2279109.1 or MBD2276770.1 or MBD2280527.1

7. butyryl-[acyl-carrier protein]:malonyl-[acyl-carrier-protein] C-acyltransferase (decarboxylating), EC 2.3.1.179, 2.3.1.180, 2.3.1.41
   Butyryl-ACP + Malonyl-acyl-carrierprotein- → 3-Oxohexanoyl-[acp] + CO2 + ACP  (cytosol)
   Genes: MBD2279518.1 or MBD2280528.1 or MBD2281229.1

8. (3R)-3-Hydroxyhexanoyl-[acyl-carrier-protein]:NADP+ oxidoreductase, EC 1.1.1.100, 2.3.1.85, 2.3.1.86
   D-3-Hydroxyhexanoyl-[acp] + NADP ⇌ NADPH + 3-Oxohexanoyl-[acp]  (cytosol)
   Genes: MBD2281308.1

9. acetyl-CoA:[acyl-carrier-protein] S-acetyltransferase, EC 2.3.1.179, 2.3.1.180, 2.3.1.38
   Acetyl-CoA + ACP ⇌ CoA + Acetyl-ACP  (cytosol)
   Genes: MBD2276770.1 or MBD2280527.1

10. Acyl-[acyl-carrier-protein]:malonyl-[acyl-carrier-protein] C-acyltransferase (decarboxylating), EC 2.3.1.179, 2.3.1.180, 2.3.1.41
   Acetyl-ACP + Malonyl-acyl-carrierprotein- → CO2 + Acetoacetyl-ACP + ACP  (cytosol)
   Genes: MBD2279518.1 or MBD2280528.1 or MBD2281229.1

11. (3R)-3-Hydroxybutanoyl-[acyl-carrier protein]:NADP+ oxidoreductase, EC 1.1.1.100, 2.3.1.85, 2.3.1.86
   NADP + (R)-3-Hydroxybutanoyl-[acyl-carrier protein] ⇌ NADPH + Acetoacetyl-ACP  (cytosol)
   Genes: MBD2281308.1

12. hexanoyl-[acyl-carrier protein]:malonyl-[acyl-carrier-protein] C-acyltransferase (decarboxylating), EC 2.3.1.179, 2.3.1.180, 2.3.1.41
   Hexanoyl-ACP + H+ + Malonyl-acyl-carrierprotein- → 3-oxooctanoyl-acp + CO2 + ACP  (cytosol)
   Genes: MBD2279518.1 or MBD2280528.1 or MBD2281229.1

13. (3R)-3-Hydroxyoctanoyl-[acyl-carrier-protein]:NADP+ oxidoreductase, EC 1.1.1.100, 2.3.1.85, 2.3.1.86
   NADP + (R)-3-Hydroxyoctanoyl-[acyl-carrier protein] ⇌ NADPH + H+ + 3-oxooctanoyl-acp  (cytosol)
   Genes: MBD2281308.1

14. FabH, EC 2.3.1.180
   Acetyl-CoA + Malonyl-acyl-carrierprotein- → Acetoacetyl-ACP + CoA + CO2  (cytosol)
   Genes: MBD2277256.1 or MBD2279110.1

15. Decanoyl-[acyl-carrier protein]:malonyl-[acyl-carrier-protein] C-acyltransferase (decarboxylating), EC 2.3.1.179, 2.3.1.180, 2.3.1.41
   Decanoyl-ACP + Malonyl-acyl-carrierprotein- → 3-oxododecanoyl-acp + CO2 + ACP  (cytosol)
   Genes: MBD2279518.1 or MBD2280528.1 or MBD2281229.1

16. (3R)-3-Hydroxydodecanoyl-[acyl-carrier-protein]:NADP+ oxidoreductase, EC 1.1.1.100, 2.3.1.85, 2.3.1.86
   D-3-Hydroxydodecanoyl-[acp] + NADP ⇌ NADPH + 3-oxododecanoyl-acp  (cytosol)
   Genes: MBD2281308.1

17. dodecanoyl-[acyl-carrier-protein]:malonyl-[acyl-carrier-protein] C-acyltransferase (decarboxylating), EC 2.3.1.179, 2.3.1.180, 2.3.1.41
   Dodecanoyl-ACP + Malonyl-acyl-carrierprotein- → 3-oxotetradecanoyl-acp + CO2 + ACP  (cytosol)
   Genes: MBD2279518.1 or MBD2280528.1 or MBD2281229.1

18. (3R)-3-Hydroxytetradecanoyl-[acyl-carrier-protein]:NADP+ oxidoreductase, EC 1.1.1.100, 2.3.1.85, 2.3.1.86
   NADP + HMA ⇌ NADPH + 3-oxotetradecanoyl-acp  (cytosol)
   Genes: MBD2281308.1

19. Tetradecanoyl-[acyl-carrier protein]:malonyl-[acyl-carrier-protein] C-acyltransferase (decarboxylating), EC 2.3.1.179, 2.3.1.180, 2.3.1.41
   Myristoyl-ACP + Malonyl-acyl-carrierprotein- → CO2 + 3-oxohexadecanoyl-acp + ACP  (cytosol)
   Genes: MBD2279518.1 or MBD2280528.1 or MBD2281229.1

20. (3R)-3-Hydroxypalmitoyl-[acyl-carrier-protein]:NADP+ oxidoreductase, EC 1.1.1.100, 2.3.1.85, 2.3.1.86
   R-3-hydroxypalmitoyl-acyl-carrierprotein- + NADP ⇌ 3-oxohexadecanoyl-acp + NADPH  (cytosol)
   Genes: MBD2281308.1

21. (3R)-3-Hydroxybutanoyl-[acyl-carrier-protein] hydro-lyase, EC 4.2.1.58
   (R)-3-Hydroxybutanoyl-[acyl-carrier protein] ⇌ But-2-enoyl-[acyl-carrier protein] + H2O  (cytosol)
   Genes: MBD2277861.1

22. Butyryl-[acyl-carrier protein]:malonyl-CoA C-acyltransferase(decarboxylating, oxoacyl- and enoyl-reducing), EC 1.3.1.9, 2.3.1.86
   NADH + 2 H+ + But-2-enoyl-[acyl-carrier protein] → NAD + Butyryl-ACP  (cytosol)
   Genes: MBD2277752.1

23. Decanoyl-[acyl-carrier protein]:malonyl-CoA C-acyltransferase(decarboxylating, oxoacyl- and enoyl-reducing), EC 1.3.1.9, 2.3.1.86
   (2E)-Decenoyl-[acp] + NADH + 2 H+ → NAD + Decanoyl-ACP  (cytosol)
   Genes: MBD2277752.1

24. (3R)-3-Hydroxybutanoyl-[acyl-carrier-protein] hydro-lyase, EC 2.3.1.85, 2.3.1.86, 4.2.1.58
   D-3-Hydroxyhexanoyl-[acp] ⇌ (2E)-Hexenoyl-[acp] + H2O  (cytosol)
   Genes: MBD2277861.1

25. Hexanoyl-[acyl-carrier protein]:malonyl-CoA C-acyltransferase(decarboxylating, oxoacyl- and enoyl-reducing), EC 1.3.1.9, 2.3.1.86
   NADH + H+ + (2E)-Hexenoyl-[acp] → NAD + Hexanoyl-ACP  (cytosol)
   Genes: MBD2277752.1

26. Palmitate:CoA ligase (AMP-forming), EC 6.2.1.3
   ATP + CoA + Palmitate → PPi + AMP + H+ + Palmitoyl-CoA  (cytosol)
   Genes: MBD2280227.1 or MBD2279730.1 or MBD2281511.1

27. (3R)-3-Hydroxybutanoyl-[acyl-carrier-protein] hydro-lyase, EC 2.3.1.85, 2.3.1.86, 4.2.1.58
   D-3-Hydroxydodecanoyl-[acp] ⇌ H2O + (2E)-Dodecenoyl-[acp]  (cytosol)
   Genes: MBD2277861.1

28. Dodecanoyl-[acyl-carrier protein]:malonyl-CoA C-acyltransferase(decarboxylating, oxoacyl- and enoyl-reducing), EC 1.3.1.9, 2.3.1.86
   (2E)-Dodecenoyl-[acp] + NADH + 2 H+ → Dodecanoyl-ACP + NAD  (cytosol)
   Genes: MBD2277752.1

29. Acetyl-CoA:carbon-dioxide ligase (ADP-forming), EC 6.4.1.2
   ATP + Acetyl-CoA + H2CO3 → ADP + Phosphate + H+ + Malonyl-CoA  (cytosol)
   Genes: MBD2279959.1 or MBD2277433.1 or MBD2277177.1

30. Tetradecanoyl-[acyl-carrier protein]:malonyl-CoA C-acyltransferase(decarboxylating, oxoacyl- and enoyl-reducing), EC 1.3.1.9, 2.3.1.86
   (2E)-Tetradecenoyl-[acp] + NADH + 2 H+ → NAD + Myristoyl-ACP  (cytosol)
   Genes: MBD2277752.1

31. (3R)-3-Hydroxypalmitoyl-[acyl-carrier-protein] hydro-lyase, EC 2.3.1.85, 2.3.1.86, 4.2.1.61
   R-3-hydroxypalmitoyl-acyl-carrierprotein- ⇌ H2O + (2E)-Hexadecenoyl-[acp]  (cytosol)
   Genes: MBD2277861.1

32. Hexadecanoyl-[acyl-carrier protein]:malonyl-CoA C-acyltransferase(decarboxylating, oxoacyl- and enoyl-reducing), EC 1.3.1.9, 2.3.1.86
   (2E)-Hexadecenoyl-[acp] + NADH + H+ → NAD + hexadecanoyl-acp  (cytosol)
   Genes: MBD2277752.1

Genes: MBD2277861.1, MBD2279518.1, MBD2280528.1, MBD2281229.1, MBD2277752.1, MBD2277256.1, MBD2279110.1, MBD2279109.1, MBD2281308.1, MBD2276770.1, MBD2280527.1, MBD2280227.1, MBD2279730.1, MBD2281511.1, MBD2279959.1, MBD2277433.1, MBD2277177.1

Subsystem: Fatty acid biosynthesis